Alanine, aspartate and glutamate metabolism in Gardnerella vaginalis
Subsystem of 2702.331 (emmamglass/bacterialvaginosis_interactions), a genome-scale metabolic model of Gardnerella vaginalis. It holds 9 reactions and 13 genes.
The model file names no subsystems; reactions are grouped by the subsystem or pathway that their identifiers have in BiGG, VMH, KEGG or MetaCyc, so a group may be only a fragment of its pathway.
Gene identifiers with a prefix, such as gvg:HMPREF0421_20588, appear to be sequence matches in KEGG and can belong to other species.

reaction | equation | compartment | EC | gene rule | PMID
ARGSS | Citrulline + ATP + L-Aspartate => PPi + AMP + 2 H+ + L-Argininosuccinate | cytosol | 6.3.4.5 | gvg:HMPREF0421_20588 | -
2-(Nomega-L-arginino)succinate arginine-lyase (fumarate-forming) | L-Argininosuccinate <=> L-Arginine + Fumarate | cytosol | 4.3.2.1 | gvh:HMPREF9231_0962 | -
Glucosamine--Fructose-6-Phosphate Aminotransferase (Isomerizing) | D-fructose-6-phosphate + L-Glutamine <=> D-Glucosamine phosphate + L-Glutamate | cytosol | 2.6.1.16 | gvg:HMPREF0421_20924 | -
ALT | 2-Oxoglutarate + L-Alanine <=> Pyruvate + L-Glutamate | cytosol | 2.6.1.2 | gvg:HMPREF0421_20798 or gvg:HMPREF0421_20226 | -
GOGAT | NADP + 2 L-Glutamate <=> NADPH + 2-Oxoglutarate + L-Glutamine + H+ | cytosol | 1.4.1.13 | pho:PH0876 or dps:DP0632 | -
Glutamate Dehydrogenase 2 | H2O + NADP + L-Glutamate <=> NADPH + NH3 + 2-Oxoglutarate + H+ | cytosol | 1.4.1.3, 1.4.1.4 | pho:PH0876 or dps:DP0632 | -
2-oxoglutarate-glutamate aminotransferase | 2-Oxoglutarate + L-Aspartate <=> Oxaloacetate + L-Glutamate | cytosol | 2.6.1.1 | gvh:HMPREF9231_1230 | -
Glutamate-Ammonia Ligase | ATP + NH3 + L-Glutamate => ADP + Phosphate + L-Glutamine + H+ | cytosol | 6.3.1.2 | gvg:HMPREF0421_20432 or gvg:HMPREF0421_20521 | -
GLUN | H2O + L-Glutamine => NH3 + L-Glutamate | cytosol | 3.5.1.2, 3.5.1.38, 6.3.5.4 | gvg:HMPREF0421_20758 or haxi:HAALTHF_04080n or gvg:HMPREF0421_20757 | -